UDP-N-acetylmuramoyl-pentapeptide biosynthesis I (meso-diaminopimelate containing) in an organism or community that the file does not name
Subsystem of output_orthofinder_from_CFT073 (PaulineGHG/aucomana), a genome-scale metabolic model of an organism or community that the file does not name. It holds 8 reactions and 9 genes.

reaction | equation | compartment | EC | gene rule | PMID
D-alanine--D-alanine ligase B | 2 D-alanine + ATP => H+ + D-alanyl-D-alanine + phosphate + ADP | cytosol | - | (LF82_0456) or (LF82_0455) | -
UDP-N-acetylmuramoyl-L-alanyl-D-glutamyl-meso-2,6-diaminopimelate ligase | UDP-N-acetyl-α-D-muramoyl-L-alanyl-γ-D-glutamyl-meso-2,6-diaminopimelate + ATP + D-alanyl-D-alanine => H+ + UDP-N-acetyl-α-D-muramoyl-L-alanyl-γ-D-glutamyl-meso-2,6-diaminopimeloyl-D-alanyl-D-alanine + phosphate + ADP | cytosol | - | LF82_1420 | -
Glutamate racemase | L-glutamate <=> D-glutamate | cytosol | - | LF82_1422 | -
UDP-N-acetylmuramoylalanine--D-glutamate ligase | UDP-N-acetyl-α-D-muramoyl-L-alanine + ATP + D-glutamate => UDP-N-acetyl-α-D-muramoyl-L-alanyl-D-glutamate + phosphate + ADP + H+ | cytosol | - | LF82_1418 | -
UDP-N-acetylmuramoylalanyl-D-glutamate--2, 6-diaminopimelate ligase | UDP-N-acetyl-α-D-muramoyl-L-alanyl-D-glutamate + ATP + meso-diaminopimelate => UDP-N-acetyl-α-D-muramoyl-L-alanyl-γ-D-glutamyl-meso-2,6-diaminopimelate + phosphate + ADP + H+ | cytosol | - | LF82_1419 | -
UDP-N-acetylglucosamine 1-carboxyvinyltransferase | UDP-N-acetyl-α-D-glucosamine + phosphoenolpyruvate => UDP-N-acetyl-α-D-glucosamine-enolpyruvate + phosphate | cytosol | - | LF82_1415 | -
UDP-N-acetylenolpyruvoylglucosamine reductase | H+ + NADPH + UDP-N-acetyl-α-D-glucosamine-enolpyruvate => NADP+ + UDP-N-acetyl-α-D-muramate | cytosol | - | LF82_1416 | -
UDP-N-acetylmuramate--alanine ligase | L-alanine + ATP + UDP-N-acetyl-α-D-muramate => H+ + UDP-N-acetyl-α-D-muramoyl-L-alanine + phosphate + ADP | cytosol | - | LF82_1417 | -

Genes: LF82_0456, LF82_0455, LF82_1422, LF82_1417, LF82_1418, LF82_1420, LF82_1419, LF82_1415, LF82_1416